2702.95 (emmamglass/bacterialvaginosis_interactions): Streptomycin biosynthesis
Organism: Gardnerella vaginalis
6 reactions and 11 genes.
The model file names no subsystems; reactions are grouped by the subsystem or pathway that their identifiers have in BiGG, VMH, KEGG or MetaCyc, so a group may be only a fragment of its pathway.
The model names genes by KEGG entries, such as sale:EPH95_00425. These are probably homologs, not this organism's own genes.

- D-Glucose + ATP <-> D-glucose-6-phosphate + ADP + H+ in the cytosol. Hexokinase (EC 2.7.1.1, 2.7.1.2), encoded by sale:EPH95_00425 or sij:SCIP_0769 or sik:K710_0560 or atm:ANT_08960 or ckl:CKL_1597 or gvh:HMPREF9231_0053.
- Glucose-1-phosphate + TTP <-> dTDPglucose + PPi in the cytosol. Dttp:Alpha-D-Glucose-1-Phosphate Thymidylyltransferase (EC 2.7.7.24), encoded by gvg:HMPREF0421_20399.
- dTDPglucose -> dTDP-4-oxo-6-deoxy-D-glucose + H2O in the cytosol. Dtdp-Glucose 4,6-Dehydratase (EC 4.2.1.46), encoded by bgx:ESN35_01425.
- dTDP-4-oxo-6-deoxy-D-glucose <-> dTDP-4-oxo-L-rhamnose in the cytosol. dTDP-4-dehydro-6-deoxy-D-glucose 3,5-epimerase (EC 5.1.3.13), encoded by mhos:CXR34_13810.
- 6-O-phosphonato-alpha-D-glucopyranose -> Inositol 3-phosphate in the cytosol. 1D-myo-inositol-3-phosphate lyase (isomerizing) (EC 5.5.1.4), encoded by bgx:ESN35_09850.
- H2O + Inositol 3-phosphate -> Phosphate + L-Inositol in the cytosol. Myo-Inositol-1(Or 4)-Monophosphatase (EC 3.1.3.25), encoded by bact:AB656_03530.